# Cardiolipin Biosynthesis CL(8:0/14:0/a-17:0/a-17:0) (SMP0674507)

Organism: Rattus norvegicus
Category: Metabolite Pathway / Metabolic
Propagated by homology from SMP0230347

## Summary
Cardiolipin (CL) is an important component of the inner mitochondrial membrane where it constitutes about 20% of the total lipid composition. It is essential for the optimal function of numerous enzymes that are involved in mitochondrial energy metabolism (Wikipedia). Cardiolipin biosynthesis occurs mainly in the mitochondria, but there also exists an alternative synthesis route for CDP-diacylglycerol that takes place in the endoplasmic reticulum. This second route may supplement this pathway. All membrane-localized enzymes are coloured dark green in the image. First, dihydroxyacetone phosphate (or glycerone phosphate) from glycolysis is used by the cytosolic enzyme glycerol-3-phosphate dehydrogenase [NAD(+)] to synthesize sn-glycerol 3-phosphate. Second, the mitochondrial outer membrane enzyme glycerol-3-phosphate acyltransferase esterifies an acyl-group to the sn-1 position of sn-glycerol 3-phosphate to form 1-acyl-sn-glycerol 3-phosphate (lysophosphatidic acid or LPA). Third, the enzyme 1-acyl-sn-glycerol-3-phosphate acyltransferase converts LPA into phosphatidic acid (PA or 1,2-diacyl-sn-glycerol 3-phosphate) by esterifying an acyl-group to the sn-2 position of the glycerol backbone. PA is then transferred to the inner mitochondrial membrane to continue cardiolipin synthesis. Fourth, magnesium-dependent phosphatidate cytidylyltransferase catalyzes the conversion of PA into CDP-diacylglycerol. Fifth, CDP-diacylglycerol--glycerol-3-phosphate 3-phosphatidyltransferase synthesizes phosphatidylglycerophosphate (PGP). Sixth, phosphatidylglycerophosphatase and protein-tyrosine phosphatase dephosphorylates PGP to form phosphatidylglycerol (PG). Last, cardiolipin synthase catalyzes the synthesis of cardiolipin by transferring a phosphatidyl group from a second CDP-diacylglycerol to PG. It requires a divalent metal cation cofactor.

## References
PMID 15057822, PMID 22673903, PMID 15489334, PMID 15632090